E. coli iJR904 (bioasp/meneco-pp): Transport
Organism: an organism or community that the file does not name
4 reactions.
The model file names no subsystems; reactions are grouped by the subsystem or pathway that their identifiers have in BiGG, VMH, KEGG or MetaCyc, so a group may be only a fragment of its pathway.

reaction | equation | compartment | EC | gene rule | PMID
ADNt2rpp | Adenosine [periplasm] + H+ [periplasm] <=> H+ [cytosol] + Adenosine [cytosol] | several | - | - | -
DsbA protein reoxidation reaction (aerobic) | Periplasmic protein disulfide isomerase I (reduced) [periplasm] + Ubiquinone-8 [cytosol] => Periplasmic protein disulfide isomerase I (oxidized) [periplasm] + Ubiquinol-8 [cytosol] | several | - | - | -
DsbA protein reoxidation reaction (anaerobic) | Periplasmic protein disulfide isomerase I (reduced) [periplasm] + Menaquinone 8 [cytosol] => Periplasmic protein disulfide isomerase I (oxidized) [periplasm] + Menaquinol 8 [cytosol] | several | - | - | -
INSt2rpp | H+ [periplasm] + Inosine [periplasm] <=> H+ [cytosol] + Inosine [cytosol] | several | - | - | -